Pentose phosphate pathway in Limosilactobacillus reuteri
Subsystem of Lactobacillus reuteri strain KLR2007 (Tjmoutinho/Lactobacillus), a genome-scale metabolic model of Limosilactobacillus reuteri. It holds 13 reactions and 18 genes.
The model file names no subsystems; reactions are grouped by the subsystem or pathway that their identifiers have in BiGG, VMH, KEGG or MetaCyc, so a group may be only a fragment of its pathway.

1. ATP:D-ribose 5-phosphotransferase (rxn00772_c), EC 2.7.1.15
   ATP + D-Ribose <-> ADP + H+ + ribose-5-phosphate  (cytosol)
   Genes: 1598_._298_._peg_._1877 or 1598_._298_._peg_._431

2. ATP:D-ribose-5-phosphate diphosphotransferase (rxn00770_c), EC 2.7.6.1
   ATP + ribose-5-phosphate <-> AMP + H+ + PRPP  (cytosol)
   Genes: 1598_._298_._peg_._1298 or 1598_._298_._peg_._614

3. D-Ribose 1,5-phosphomutase (rxn00778_c), EC 5.4.2.2, 5.4.2.7
   Ribose 1-phosphate <-> ribose-5-phosphate  (cytosol)
   Genes: (1598_._298_._peg_._1160 or 1598_._298_._peg_._1278) or 1598_._298_._peg_._872

4. ATP:2-dehydro-3-deoxy-D-gluconate 6-phosphotransferase (rxn01123_c), EC 2.7.1.178, 2.7.1.45
   ATP + 2-keto-3-deoxygluconate <-> ADP + H+ + 2-Keto-3-deoxy-6-phosphogluconate  (cytosol)
   Genes: 1598_._298_._peg_._445

5. 2-Deoxy-D-ribose 1-phosphate 1,5-phosphomutase (rxn01986_c), EC 5.4.2.7
   deoxyribose-1-phosphate <-> deoxyribose-5-phosphate  (cytosol)
   Genes: 1598_._298_._peg_._1160 or 1598_._298_._peg_._1278

6. 2-deoxy-D-ribose-5-phosphate acetaldehyde-lyase (D-glyceraldehyde-3-phosphate-forming) (rxn00784_c), EC 4.1.2.4
   deoxyribose-5-phosphate <-> Acetaldehyde + Glyceraldehyde3-phosphate  (cytosol)
   Genes: 1598_._298_._peg_._1279

7. Deoxyribokinase (rxn01987_c), EC 2.7.1.15
   ADP + H+ + deoxyribose-5-phosphate <-> ATP + Thyminose  (cytosol)
   Genes: 1598_._298_._peg_._1877 or 1598_._298_._peg_._431

8. ATP:D-Gluconate 6-phosphotransferase (rxn01275_c), EC 2.7.1.12
   ATP + GLCN <-> ADP + H+ + 6-Phospho-D-gluconate  (cytosol)
   Genes: (1598_._298_._peg_._389 or 1598_._298_._peg_._393) or (1598_._298_._peg_._389 or 1598_._298_._peg_._393)

9. 6-Phospho-D-gluconate:NADP+ 2-oxidoreductase (decarboxylating) (rxn01115_c), EC 1.1.1.351, 1.1.1.44
   NADP + 6-Phospho-D-gluconate -> NADPH + CO2 + D-Ribulose5-phosphate  (cytosol)
   Genes: 1598_._298_._peg_._266

10. D-Ribulose-5-phosphate 3-epimerase (rxn01116_c), EC 5.1.3.1
   D-Ribulose5-phosphate <-> D-Xylulose5-phosphate  (cytosol)
   Genes: 1598_._298_._peg_._1045 or (1598_._298_._peg_._1553 or 1598_._298_._peg_._1748)

11. D-Xylulose 5-phosphate D-glyceraldehyde-3-phosphate-lyase (adding phosphate; acetyl-phosphate-forming) (rxn01187_c), EC 4.1.2.22, 4.1.2.9
   Phosphate + D-Xylulose5-phosphate -> H2O + Glyceraldehyde3-phosphate + Acetylphosphate  (cytosol)
   Genes: 1598_._298_._peg_._159

12. beta-D-Glucose-6-phosphate:NADP+ 1-oxoreductase (rxn01975_c), EC 1.1.1.49
   NADP + beta-D-Glucose 6-phosphate <-> NADPH + H+ + 6-phospho-D-glucono-1-5-lactone  (cytosol)
   Genes: 1598_._298_._peg_._267

13. 6-Phospho-D-glucono-1,5-lactone lactonohydrolase (rxn01476_c), EC 3.1.1.31
   H2O + 6-phospho-D-glucono-1-5-lactone -> H+ + 6-Phospho-D-gluconate  (cytosol)
   Genes: 1598_._298_._peg_._1330

Genes: 1598_._298_._peg_._1877, 1598_._298_._peg_._431, 1598_._298_._peg_._445, 1598_._298_._peg_._1045, 1598_._298_._peg_._1553, 1598_._298_._peg_._1748, 1598_._298_._peg_._1330, 1598_._298_._peg_._1160, 1598_._298_._peg_._1278, 1598_._298_._peg_._1279, 1598_._298_._peg_._1298, 1598_._298_._peg_._614, 1598_._298_._peg_._266, 1598_._298_._peg_._159, 1598_._298_._peg_._389, 1598_._298_._peg_._393, 1598_._298_._peg_._267, 1598_._298_._peg_._872